Alanine and Aspartate Metabolism in Clostridium lentocellum DSM 5427
Subsystem of EMBL GEMs Clostridium lentocellum DSM 5427, a genome-scale metabolic model of Clostridium lentocellum DSM 5427. It holds 7 reactions and 16 genes.
The model file names no subsystems; reactions are grouped by the subsystem or pathway that their identifiers have in BiGG, VMH, KEGG or MetaCyc, so a group may be only a fragment of its pathway.

reaction | equation | compartment | EC | gene rule | PMID
Alanine racemase | L-Alanine ⇌ D-Alanine | cytosol | 5.1.1.1 | WP_013656538.1 or WP_013657994.1 | -
L-alanine transaminase | 2-Oxoglutarate + L-Alanine ⇌ L-Glutamate + Pyruvate | cytosol | 2.6.1.2 | WP_013656529.1 or WP_013657040.1 or WP_013657532.1 | -
Aspartate transaminase | 2-Oxoglutarate + L-Aspartate ⇌ L-Glutamate + Oxaloacetate | cytosol | 2.6.1.1 | WP_013656121.1 or WP_013656482.1 or WP_013657040.1 or WP_013658863.1 or WP_013659112.1 or WP_013659190.1 | -
Aspartate semialdehyde dehydrogenase  irreversible | 4-Phospho-L-aspartate + H+ + NADPH → L-Aspartate 4-semialdehyde + NADP+ + Phosphate | cytosol | 1.2.1.11 | WP_013655623.1 or WP_041713134.1 | -
L-asparaginase | L-Asparagine + H2O → L-Aspartate + Ammonium | cytosol | 3.5.1.38 | WP_013657479.1 | -
Asparagine synthase (glutamine-hydrolysing) | L-Aspartate + ATP + L-Glutamine + H2O → AMP + L-Asparagine + L-Glutamate + H+ + Diphosphate | cytosol | 6.3.5.4 | WP_013656078.1 or WP_013658662.1 | -
Asparagine synthetase | L-Aspartate + ATP + Ammonium → AMP + L-Asparagine + H+ + Diphosphate | cytosol | 6.3.1.1 | WP_013656709.1 | -